Pathway: Degradation of aromatic compounds - Palaeococcus pacificus
KEGG pathway ppac01220
Organism: Palaeococcus pacificus (Prokaryotes > Archaea > Methanobacteriota > Palaeococcus)
The steps and any description are KEGG's general ones. This genome's genes are matched to them by orthology.
Class: Pathway map

Reactions
- 2-Hydroxymuconate <=> gamma-Oxalocrotonate (R03966, EC 5.3.2.6). Catalysed by 4-oxalocrotonate tautomerase: PAP_02005.
- 2-Hydroxy-5-methyl-cis,cis-muconate <=> 2-Oxo-5-methyl-cis-muconate (R05389, EC 5.3.2.6). Catalysed by 4-oxalocrotonate tautomerase: PAP_02005.
- Phenol => 4-Hydroxybenzoate. 4-Hydroxybenzoate <=> Phenol + CO2 (R01238, EC 4.1.1.61). Catalysed by flavin prenyltransferase: PAP_06760.
